One subsystem of iJN1463_naringenin_mod (SBGlab/introduccion_a_FLYCOP), a genome-scale metabolic model of Pseudomonas putida KT2440: 4 reactions and 5 genes.
The model file names no subsystems; reactions are grouped by the subsystem or pathway that their identifiers have in BiGG, VMH, KEGG or MetaCyc, so a group may be only a fragment of its pathway.

- Glycolate + O2 -> Glyoxylate + Hydrogen peroxide in the cytosol. Glycolate oxidase (EC 1.1.3.15), encoded by PP_3745 and PP_3746 and PP_3747.
- Glyoxylate + H2O + O2 -> H+ + Hydrogen peroxide + Oxalate in the cytosol. Glyoxylate dehydrogenase (EC 1.2.3.5), no gene assigned.
- Glycine + H2O + O2 -> Glyoxylate + Hydrogen peroxide + Ammonium in the cytosol. Glycine oxidase (EC 1.4.3.19, 1.4.3.3), encoded by PP_0612.
- (R)-3-Hydroxybutyryl-CoA <-> Crotonoyl-CoA + H2O in the cytosol. (3R)-3-Hydroxybutanoyl-CoA hydro-lyase (EC 4.2.1.55), encoded by PP_4817.

Subsystem: Glyoxylate and dicarboxylate metabolism